The Consensus Genome-Scale Metabolic Model of Yeast (kaistsystemsbiology/MEResource): Inositol phosphate metabolism
Organism: Saccharomyces cerevisiae S288C
6 reactions and 6 genes.
The model file names no subsystems; reactions are grouped by the subsystem or pathway that their identifiers have in BiGG, VMH, KEGG or MetaCyc, so a group may be only a fragment of its pathway.

reaction | equation | compartment | EC | gene rule | PMID
inositol-1,4,5-triphosphate 6-kinase, nucleus | 1D-myo-inositol 1,4,5-trisphosphate + ATP -> 1D-myo-inositol 1,4,5,6-tetrakisphosphate + ADP + H+ | nucleus | 2.7.1.151 | ARG82 [YDR173C] | 11956213
inositol-1,4,5,6- tetrakisphosphate 3-kinase, nucleus | 1D-myo-inositol 1,4,5,6-tetrakisphosphate + ATP -> ADP + H+ + myo-inositol 1,3,4,5,6-pentakisphosphate | nucleus | 2.7.1.151 | ARG82 [YDR173C] | 11956213
inositol-1,3,4,5,6-pentakisphosphate 2-kinase | ATP + myo-inositol 1,3,4,5,6-pentakisphosphate -> ADP + H+ + myo-inositol hexakisphosphate | nucleus | 2.7.1.158 | IPK1 [YDR315C] | 10960485
inositol-1,4,5-trisphosphate 3-kinase, nucleus | 1D-myo-inositol 1,4,5-trisphosphate + ATP -> 1D-myo-inositol 1,3,4,5-tetrakisphosphate + ADP + H+ | nucleus | 2.7.1.151 | ARG82 [YDR173C] | 11956213
myo-inositol-1-phosphate synthase | D-glucose 6-phosphate -> 1D-myo-inositol 1-phosphate | cytoplasm | 5.5.1.4 | INO1 [YJL153C] | -
PI 3-P phosphatase (1-16:1, 2-16:1), cytoplasm | H2O + 1-phosphatidyl-1D-myo-inositol 3-phosphate (1-16:1, 2-16:1) -> 2 H+ + phosphate + 1-phosphatidyl-1D-myo-inositol (1-16:1, 2-16:1) | cytoplasm | 3.1.3.-, 3.1.3.36, 3.1.3.64 | YMR1 [YJR110W] or INP52 [YNL106C] or INP53 [YOR109W] | 22345606